One subsystem of Path2Models BMID000000140903, a genome-scale metabolic model of Desulfotomaculum ruminis (strain ATCC 23193 / DSM 2154 / NCIB 8452 / DL): 4 reactions and 6 genes.
The model assigns no subsystems; reactions are grouped by the KEGG pathway of their KEGG reaction, so a group may be only a fragment of its pathway. Arrows are two-way because the pipeline did not curate directions.

1. 3,4-dihydroxyphenylethyleneglycol:NAD+ oxidoreductase, EC 1.1.1.1
   3,4-dihydroxyphenylethyleneglycol + NAD(+) <-> H(+) + NADH(2-) + 3,4-dihydroxymandelaldehyde  (intracellular)
   Genes: Desru_0619 or Desru_1382 or Desru_2528
   KEGG R04880

2. L-tyrosine:2-oxoglutarate aminotransferase, EC 2.6.1.1, 2.6.1.5, 2.6.1.57, 2.6.1.9
   2-oxoglutarate + L-tyrosine zwitterion <-> 3-(4-hydroxyphenyl)pyruvate + L-glutamate  (intracellular)
   Genes: Desru_2322 or Desru_2956 or Desru_1291
   KEGG R00734

3. L-Tyrosine:oxygen oxidoreductase (deaminating), EC 1.4.3.2
   H(+) + H2O + dioxygen + L-tyrosine zwitterion <-> H(+) + NH4(+) + 3-(4-hydroxyphenyl)pyruvate + hydrogen peroxide  (intracellular)
   Genes: Desru_1291 or Desru_2322 or Desru_2956
   KEGG R00729

4. L-tyrosine:pyruvate aminotransferase, EC 2.6.1.58
   pyruvate + L-tyrosine zwitterion <-> 3-(4-hydroxyphenyl)pyruvate + L-alanine zwitterion  (intracellular)
   Genes: Desru_1291 or Desru_2322 or Desru_2956
   KEGG R09254

Genes: Desru_0619, Desru_1382, Desru_2528, Desru_2322, Desru_2956, Desru_1291

Subsystem: Tyrosine metabolism